One subsystem of Leptolyngbya_sp.O-77 (paromita98/RECONSTRUCTION-OF-GENOME-SCALE-METABOLIC-MODEL), a genome-scale metabolic model of an organism or community that the file does not name: 19 reactions and 8 genes.

1. (S)-malate:NAD+ oxidoreductase, EC 1.1.1.37
   NAD + L-Malate ⇌ H+ + NADH + Oxaloacetate  (cytosol)
   Genes: NZ_AP017367_1_4465484_4464633

2. acetyl-CoA:oxaloacetate C-acetyltransferase (thioester-hydrolysing), EC 2.3.3.3, 2.3.3.16, 2.3.3.1, 4.1.3.7
   H2O + Acetyl-CoA + Oxaloacetate → H+ + CoA + Citrate  (cytosol)
   Genes: NZ_AP017367_1_415757_414648

3. citrate hydroxymutase, EC 4.2.1.3, 4.2.1.4
   Citrate ⇌ Isocitrate  (cytosol)
   Genes: NZ_AP017367_1_398996_396423

4. Isocitrate:NAD+ oxidoreductase (decarboxylating), EC 1.1.1.87, 1.1.1.286
   NAD + Isocitrate → CO2 + NADH + 2-Oxoglutarate  (cytosol)
   Genes: NZ_AP017367_1_838954_840021

5. isocitrate hydro-lyase (cis-aconitate-forming), EC 4.2.1.3, 4.2.1.4
   Isocitrate ⇌ H2O + cis-Aconitate  (cytosol)
   Genes: NZ_AP017367_1_398996_396423

6. citrate hydro-lyase (cis-aconitate-forming), EC 4.2.1.3, 4.2.1.4
   Citrate ⇌ H2O + cis-Aconitate  (cytosol)
   Genes: NZ_AP017367_1_398996_396423

7. isocitrate hydro-lyase (cis-aconitate-forming), EC 4.2.1.3, 4.2.1.4
   D-threo-Isocitric acid ⇌ H2O + cis-Aconitate  (cytosol)
   Genes: NZ_AP017367_1_398996_396423

8. isocitrate hydro-lyase (cis-aconitate-forming), EC 4.2.1.3, 4.2.1.4
   D-erythro-Isocitric acid ⇌ H2O + cis-Aconitate  (cytosol)
   Genes: NZ_AP017367_1_398996_396423

9. citrate hydroxymutase, EC 4.2.1.3, 4.2.1.4
   Citrate ⇌ D-threo-Isocitric acid  (cytosol)
   Genes: NZ_AP017367_1_398996_396423

10. citrate hydroxymutase, EC 4.2.1.3, 4.2.1.4
   Citrate ⇌ D-erythro-Isocitric acid  (cytosol)
   Genes: NZ_AP017367_1_398996_396423

11. (S)-malate hydro-lyase (fumarate-forming), EC 4.2.1.2
   L-Malate ⇌ H2O + Fumarate  (cytosol)
   Genes: NZ_AP017367_1_2391828_2390440

12. fumarate reductase, EC 1.3.5.1
   Fumarate + Menaquinol 8 → Succinate + Menaquinone 8  (cytosol)
   Genes: NZ_AP017367_1_1812953_1811457

13. Succinate:CoA ligase (ADP-forming), EC 6.2.1.5
   ATP + CoA + Succinate ⇌ Phosphate + ADP + Succinyl-CoA  (cytosol)
   Genes: NZ_AP017367_1_2642024_2642890

14. fumarate reductase complex (i.e. FRD, involved in anaerobic respiration, repressed in aerobic respiration), EC 1.3.5.1
   Succinate + Ubiquinone-8 → Fumarate + Ubiquinol-8  (cytosol)
   Genes: NZ_AP017367_1_2051382_2053028

15. fumarate reductase, EC 1.3.5.1
   Fumarate + 2-Demethylmenaquinol 8 → Succinate + 2-Demethylmenaquinone 8  (cytosol)
   Genes: NZ_AP017367_1_1812953_1811457

16. Succinic dehydrogenase, EC 1.3.5.1
   Succinate + Ubiquinone-6 → Fumarate + Ubiquinol-6  (cytosol)
   Genes: NZ_AP017367_1_2051382_2053028

17. succinate dehydrogenase (menaquinol 7:0 proton), EC 1.3.5.1
   Fumarate [cytosol] + mql7 [extracellular space] ⇌ Succinate [cytosol] + Menaquinone 7 [extracellular space]
   Genes: NZ_AP017367_1_1812953_1811457

18. succinate dehydrogenase (methylmenaquinol 7: 0proton), EC 1.3.5.1
   Fumarate [cytosol] + methymenaquinol 7 [extracellular space] → Succinate [cytosol] + methylmenaquinone 7 [extracellular space]
   Genes: NZ_AP017367_1_1812953_1811457

19. Itaconate:CoA ligase (ADP-forming), EC 6.2.1.5
   H+ + ATP + CoA + Itaconate ⇌ Phosphate + ADP + Itaconyl-CoA  (cytosol)
   Genes: NZ_AP017367_1_2642024_2642890

Genes: NZ_AP017367_1_4465484_4464633, NZ_AP017367_1_415757_414648, NZ_AP017367_1_2642024_2642890, NZ_AP017367_1_838954_840021, NZ_AP017367_1_2391828_2390440, NZ_AP017367_1_398996_396423, NZ_AP017367_1_1812953_1811457, NZ_AP017367_1_2051382_2053028

Subsystem: TCA cycle II (plants and fungi)